PHAs Metabolism in an organism or community that the file does not name
Subsystem of SRR9275428.asm1 (Gibbons-Lab/2021_microbiome_course_data), a genome-scale metabolic model of an organism or community that the file does not name. It holds 73 reactions and 1 gene.
The model file names no subsystems; reactions are grouped by the subsystem or pathway that their identifiers have in BiGG, VMH, KEGG or MetaCyc, so a group may be only a fragment of its pathway.

1. 3R  3 Hydroxyacyl CoANADP oxidoreductase
   3 oxo 4Z decenoyl CoA + H+ + NADPH ⇌ 3 Hydroxy 4Z decenoyl CoA + NADP+  (cytosol)

2. 3 hydroxyacyl Coa dehydratase   R  3 hydroxy  4Z  decenyl CoA
   3 Hydroxy 4Z decenoyl CoA ⇌ 2 trans 4 cis decadienoyl CoA + H2O  (cytosol)

3. R hydroxy phenyl acyl CoA thioesterase  C101
   3 Hydroxy 4Z decenoyl CoA + H2O → 3 Hydroxy 4Z decenic acid + CoA + H+  (cytosol)
   Genes: k141_49_40

4. R 3 Hydroxyacid Acyl CoA Synthetase  C101
   3 Hydroxy 4Z decenic acid + ATP + CoA → 3 Hydroxy 4Z decenoyl CoA + AMP + Diphosphate  (cytosol)

5. R  Hydroxyacyl CoANADP oxidoreductase
   3 oxo 5Z tetradecenyl CoA + H+ + NADPH ⇌ 3 hydroxy 5Z tetradecenyl CoA + NADP+  (cytosol)

6. 3 hydroxyacyl Coa dehydratase   3R  3 hydroxy  5Z  tetradecenyl CoA
   3 hydroxy 5Z tetradecenyl CoA ⇌ H2O + Trans cis tetradeca 2 5 dienoyl CoA  (cytosol)

7. R hydroxy acyl CoA thioesterase  C141
   3 hydroxy 5Z tetradecenyl CoA + H2O → 3 hydroxy 5Z tetradecenic acid + CoA + H+  (cytosol)
   Genes: k141_49_40

8. R 3 Hydroxyacid Acyl CoA Synthetase  C141
   3 hydroxy 5Z tetradecenic acid + ATP + CoA → 3 hydroxy 5Z tetradecenyl CoA + AMP + Diphosphate  (cytosol)

9. 3R  3 Hydroxyacyl CoANADP oxidoreductase
   3 oxoheptanoyl CoA + H+ + NADPH ⇌ 3 Hydroxyheptanoyl CoA + NADP+  (cytosol)

10. 3 hydroxyacyl Coa dehydratase   3R  3 hydroxyheptanoyl CoA
   3 Hydroxyheptanoyl CoA ⇌ H2O + Hep 2 enoyl CoA  (cytosol)

11. R hydroxy acyl CoA thioesterase  C70
   3 Hydroxyheptanoyl CoA + H2O → 3 hydroxyheptanoic acid + CoA + H+  (cytosol)
   Genes: k141_49_40

12. R 3 Hydroxyacid Acyl CoA Synthetase  C70
   3 hydroxyheptanoic acid + ATP + CoA → 3 Hydroxyheptanoyl CoA + AMP + Diphosphate  (cytosol)

13. 3R  3 Hydroxyacyl CoANADP oxidoreductase
   3 Oxononanoyl CoA + H+ + NADPH ⇌ 3 Hydroxynonanoyl CoA + NADP+  (cytosol)

14. 3 hydroxyacyl Coa dehydratase   3R  3 hydroxynonanoyl CoA
   3 Hydroxynonanoyl CoA ⇌ H2O + Nona 2 enoyl CoA  (cytosol)

15. R hydroxy acyl CoA thioesterase  C90
   3 Hydroxynonanoyl CoA + H2O → 3 hydroxynonanoic acid + CoA + H+  (cytosol)
   Genes: k141_49_40

16. R 3 Hydroxyacid Acyl CoA Synthetase  C90
   3 hydroxynonanoic acid + ATP + CoA → 3 Hydroxynonanoyl CoA + AMP + Diphosphate  (cytosol)

17. R  Hydroxyacyl CoANADP oxidoreductase
   3 Oxophenyldecanoyl CoA + H+ + NADPH ⇌ 3 Hydroxyphenyldecanoyl CoA + NADP+  (cytosol)

18. 3 hydroxyacyl Coa dehydratase   3R  3 hydroxyphenyldecanoyl CoA
   3 Hydroxyphenyldecanoyl CoA ⇌ H2O + Phenyl deca 2 enoyl CoA  (cytosol)

19. R hydroxy phenyl acyl CoA thioesterase  Phenyl C100
   3 Hydroxyphenyldecanoyl CoA + H2O → 3 Hydroxy 10 phenyldecanoic acid + CoA + H+  (cytosol)
   Genes: k141_49_40

20. R 3 Hydroxyacid Acyl CoA Synthetase  Phenyl C100
   3 Hydroxy 10 phenyldecanoic acid + ATP + CoA → 3 Hydroxyphenyldecanoyl CoA + AMP + Diphosphate  (cytosol)

21. R  Hydroxyacyl CoANADP oxidoreductase
   3 Oxophenylbutanoyl CoA + H+ + NADPH ⇌ 3 Hydroxyphenylbutanoyl CoA + NADP+  (cytosol)

22. 3 hydroxyacyl Coa dehydratase   3R  3 hydroxyphenylbutanoyl CoA
   3 Hydroxyphenylbutanoyl CoA ⇌ H2O + 4 Phenyl but 2 enoyl CoA  (cytosol)

23. R hydroxy phenyl acyl CoA thioesterase  Phenyl C40
   3 Hydroxyphenylbutanoyl CoA + H2O → 3 Hydroxyphenylbutanoic acid + CoA + H+  (cytosol)
   Genes: k141_49_40

24. R 3 Hydroxyacid Acyl CoA Synthetase  Phenyl C40
   3 Hydroxyphenylbutanoic acid + ATP + CoA → 3 Hydroxyphenylbutanoyl CoA + AMP + Diphosphate  (cytosol)

25. R  Hydroxyacyl CoANADP oxidoreductase
   3 Oxophenylpentanoyl CoA + H+ + NADPH ⇌ 3 Hydroxyphenylpentanoyl CoA + NADP+  (cytosol)

26. 3 hydroxyacyl Coa dehydratase   3R  3 hydroxyphenylpentanoyl CoA
   3 Hydroxyphenylpentanoyl CoA ⇌ H2O + Phenyl pent 2 enoyl CoA  (cytosol)

27. R hydroxy phenyl acyl CoA thioesterase  Phenyl C50
   3 Hydroxyphenylpentanoyl CoA + H2O → 3 Hydroxy 5 phenylpentanoic acic + CoA + H+  (cytosol)
   Genes: k141_49_40

28. R 3 Hydroxyacid Acyl CoA Synthetase  Phenyl C50
   3 Hydroxy 5 phenylpentanoic acic + ATP + CoA → 3 Hydroxyphenylpentanoyl CoA + AMP + Diphosphate  (cytosol)

29. R  Hydroxyacyl CoANADP oxidoreductase
   3 Oxophenylhexanoyl CoA + H+ + NADPH ⇌ 3 Hydroxyphenylhexanoyl CoA + NADP+  (cytosol)

30. 3 hydroxyacyl Coa dehydratase   3R  3 hydroxyphenylhexanoyl CoA
   3 Hydroxyphenylhexanoyl CoA ⇌ H2O + Phenyl hexa 2 enoyl CoA  (cytosol)

31. R hydroxy phenyl acyl CoA thioesterase  Phenyl C60
   3 Hydroxyphenylhexanoyl CoA + H2O → 3 Hydroxy 6 phenylhexanoic acid + CoA + H+  (cytosol)
   Genes: k141_49_40

32. R 3 Hydroxyacid Acyl CoA Synthetase  Phenyl C60
   3 Hydroxy 6 phenylhexanoic acid + ATP + CoA → 3 Hydroxyphenylhexanoyl CoA + AMP + Diphosphate  (cytosol)

33. R  Hydroxyacyl CoANADP oxidoreductase
   3 Oxophenylheptanoyl CoA + H+ + NADPH ⇌ 3 Hydroxyphenylheptanoyl CoA + NADP+  (cytosol)

34. 3 hydroxyacyl Coa dehydratase   3R  3 hydroxyphenylheptanoyl CoA
   3 Hydroxyphenylheptanoyl CoA ⇌ H2O + Phenyl hepta 2 enoyl CoA  (cytosol)

35. R hydroxy phenyl acyl CoA thioesterase  Phenyl C70
   3 Hydroxyphenylheptanoyl CoA + H2O → 3 Hydroxy 7 phenylheptanoic acid + CoA + H+  (cytosol)
   Genes: k141_49_40

36. R 3 Hydroxyacid Acyl CoA Synthetase  Phenyl C70
   3 Hydroxy 7 phenylheptanoic acid + ATP + CoA → 3 Hydroxyphenylheptanoyl CoA + AMP + Diphosphate  (cytosol)

37. R  Hydroxyacyl CoANADP oxidoreductase
   3 Oxophenyloctanoyl CoA + H+ + NADPH ⇌ 3 Hydroxyphenyloctanoyl CoA + NADP+  (cytosol)

38. 3 hydroxyacyl Coa dehydratase   3R  3 hydroxyphenyloctanoyl CoA
   3 Hydroxyphenyloctanoyl CoA ⇌ H2O + Phenyl octa 2 enoyl CoA  (cytosol)

39. R hydroxy phenyl acyl CoA thioesterase  Phenyl C80
   3 Hydroxyphenyloctanoyl CoA + H2O → 3 Hydroxy 8 phenyloctanoic acid + CoA + H+  (cytosol)
   Genes: k141_49_40

40. R 3 Hydroxyacid Acyl CoA Synthetase  Phenyl C80
   3 Hydroxy 8 phenyloctanoic acid + ATP + CoA → 3 Hydroxyphenyloctanoyl CoA + AMP + Diphosphate  (cytosol)

41. R  Hydroxyacyl CoANADP oxidoreductase
   3 Oxophenylnonanoyl CoA + H+ + NADPH ⇌ 3 Hydroxyphenylnonanoyl CoA + NADP+  (cytosol)

42. 3 hydroxyacyl Coa dehydratase   3R  3 hydroxyphenylnonanoyl CoA
   3 Hydroxyphenylnonanoyl CoA ⇌ H2O + Phenyl nona 2 enoyl CoA  (cytosol)

43. R hydroxy phenyl acyl CoA thioesterase  Phenyl C90
   3 Hydroxyphenylnonanoyl CoA + H2O → 3 Hydroxy 9 phenylnonanoic acid + CoA + H+  (cytosol)
   Genes: k141_49_40

44. R 3 Hydroxyacid Acyl CoA Synthetase  Phenyl C90
   3 Hydroxy 9 phenylnonanoic acid + ATP + CoA → 3 Hydroxyphenylnonanoyl CoA + AMP + Diphosphate  (cytosol)

45. R  Hydroxyacyl CoANADP oxidoreductase
   3 Oxo 6 acetylthiohexanoyl CoA + H+ + NADPH ⇌ 3 Hydroxy 6 acetylthiohexanoyl CoA + NADP+  (cytosol)

46. 3 hydroxyacyl Coa dehydratase   3R  3 hydroxy 6 acetylthiohexanoyl CoA
   3 Hydroxy 6 acetylthiohexanoyl CoA ⇌ 6 acetylthiohex 2 enoyl CoA + H2O  (cytosol)

47. R hydroxy acetylthio acyl CoA thioesterase  Acetylthio C60
   3 Hydroxy 6 acetylthiohexanoyl CoA + H2O → 3 Hydroxy 6acetylthiohexanoic acid + CoA + H+  (cytosol)
   Genes: k141_49_40

48. R 3 Hydroxyacid Acyl CoA Synthetase  Acetylthio C60
   3 Hydroxy 6acetylthiohexanoic acid + ATP + CoA → 3 Hydroxy 6 acetylthiohexanoyl CoA + AMP + Diphosphate  (cytosol)

49. R 3 Hydroxyacid Acyl CoA Synthetase  C100
   3 hydroxydecanoic acid + ATP + CoA → (R)-Hydroxydecanoyl-CoA + AMP + Diphosphate  (cytosol)

50. R hydroxy acyl CoA thioesterase  C100
   (R)-Hydroxydecanoyl-CoA + H2O → 3 hydroxydecanoic acid + CoA + H+  (cytosol)
   Genes: k141_49_40

51. R 3 Hydroxyacid Acyl CoA Synthetase  C120
   3 Hydroxydodecanoic acid + ATP + CoA → (R)-3-Hydroxydodecanoyl-CoA + AMP + Diphosphate  (cytosol)

52. R hydroxy acyl CoA thioesterase  C120
   (R)-3-Hydroxydodecanoyl-CoA + H2O → 3 Hydroxydodecanoic acid + CoA + H+  (cytosol)
   Genes: k141_49_40

53. R 3 Hydroxyacid Acyl CoA Synthetase  C121
   3 Hydroxydodecanoic 5 en acid + ATP + CoA → (R)-Hydroxydodecanoyl-5-en-CoA + AMP + Diphosphate  (cytosol)

54. R hydroxy acyl CoA thioesterase  C121
   (R)-Hydroxydodecanoyl-5-en-CoA + H2O → 3 Hydroxydodecanoic 5 en acid + CoA + H+  (cytosol)
   Genes: k141_49_40

55. R 3 Hydroxyacid Acyl CoA Synthetase  C121d6
   3 Hydroxydodecanoic 6 en acid + ATP + CoA → 3 hydroxy 6Z dodedecenyl CoA + AMP + Diphosphate  (cytosol)

56. R hydroxy acyl CoA thioesterase  C121d6
   3 hydroxy 6Z dodedecenyl CoA + H2O → 3 Hydroxydodecanoic 6 en acid + CoA + H+  (cytosol)
   Genes: k141_49_40

57. R 3 Hydroxyacid Acyl CoA Synthetase  C140
   3 Hydroxytetradecanoic acid + ATP + CoA → (R)-3-hydroxytetradecanoyl-coa + AMP + Diphosphate  (cytosol)

58. R hydroxy acyl CoA thioesterase  C140
   (R)-3-hydroxytetradecanoyl-coa + H2O → 3 Hydroxytetradecanoic acid + CoA + H+  (cytosol)
   Genes: k141_49_40

59. R 3 Hydroxyacid Acyl CoA Synthetase  C141
   3 hydroxy cis myristol 7 en + ATP + CoA → (R)-3-hydroxy-cis-myristol-7-eoyl-CoA + AMP + Diphosphate  (cytosol)

60. R hydroxy acyl CoA thioesterase  C141
   (R)-3-hydroxy-cis-myristol-7-eoyl-CoA + H2O → 3 hydroxy cis myristol 7 en + CoA + H+  (cytosol)
   Genes: k141_49_40

61. R 3 Hydroxyacid Acyl CoA Synthetase  C142
   3 hydroxy 5Z 8Z tetradecedienic acid + ATP + CoA → 3 hydroxy 5Z 8Z tetradecedienyl CoA + AMP + Diphosphate  (cytosol)

62. 3 hydroxyacyl Coa dehydratase   3R  3 hydroxy 5Z 8Z  tetradecedienyl CoA
   3 hydroxy 5Z 8Z tetradecedienyl CoA ⇌ H2O + Trans cis cis tetradec 2 5 8 trienoyl CoA  (cytosol)

63. R hydroxy acyl CoA thioesterase  C142
   3 hydroxy 5Z 8Z tetradecedienyl CoA + H2O → 3 hydroxy 5Z 8Z tetradecedienic acid + CoA + H+  (cytosol)
   Genes: k141_49_40

64. R 3 Hydroxyacid Acyl CoA Synthetase  C160
   3 Hydroxyhexadecanoic acid + ATP + CoA → 3 Hydroxyhexadecanoyl CoA + AMP + Diphosphate  (cytosol)

65. R hydroxy acyl CoA thioesterase  C160
   3 Hydroxyhexadecanoyl CoA + H2O → 3 Hydroxyhexadecanoic acid + CoA + H+  (cytosol)
   Genes: k141_49_40

66. R 3 Hydroxyacid Acyl CoA Synthetase  C50
   3 Hydroxypentanoic acid + ATP + CoA → 3 Hydroxpypentoyl CoA + AMP + Diphosphate  (cytosol)

67. R hydroxy acyl CoA thioesterase  C50
   3 Hydroxpypentoyl CoA + H2O → 3 Hydroxypentanoic acid + CoA + H+  (cytosol)
   Genes: k141_49_40

68. R 3 Hydroxyacid Acyl CoA Synthetase  C60
   3 hydroxyhexanoic acid + ATP + CoA → (R)-Hydroxyhexanoyl-CoA + AMP + Diphosphate  (cytosol)

69. R hydroxy acyl CoA thioesterase  C60
   (R)-Hydroxyhexanoyl-CoA + H2O → 3 hydroxyhexanoic acid + CoA + H+  (cytosol)
   Genes: k141_49_40

70. R 3 Hydroxyacid Acyl CoA Synthetase  C80
   3 hydroxyoctanoic acid + ATP + CoA → (R)-Hydroxyoctanoyl-CoA + AMP + Diphosphate  (cytosol)

71. R hydroxy acyl CoA thioesterase  C80
   (R)-Hydroxyoctanoyl-CoA + H2O → 3 hydroxyoctanoic acid + CoA + H+  (cytosol)
   Genes: k141_49_40

72. R 3 Hydroxyacid Acyl CoA Synthetase  Acetylthio C40
   3 Hydroxy 4 acetylthiobutanoic acid + ATP + CoA → 3 Hydroxy 4 acetylthiobutanyl CoA + AMP + Diphosphate  (cytosol)

73. R hydroxy acetylthio acyl CoA thioesterase  Acetylthio C40
   3 Hydroxy 4 acetylthiobutanyl CoA + H2O → 3 Hydroxy 4 acetylthiobutanoic acid + CoA + H+  (cytosol)
   Genes: k141_49_40